BiGGr 562_22334: Alternate Carbon Metabolism
Organism: Escherichia coli (genome 562.22334)
208 reactions and 196 genes.
The model file names no subsystems; reactions are grouped by the subsystem or pathway that their identifiers have in BiGG, VMH, KEGG or MetaCyc, so a group may be only a fragment of its pathway.

reaction | equation | compartment | EC | gene rule | PMID
phosphopentomutase | alpha-D-ribose 1-phosphate(2-) ⇌ D-ribofuranose 5-phosphate(2-) | cytosol | 5.4.2, 5.4.2.2, 5.4.2.7 | ECAIKINI_03307 | -
ribose 5-phosphate phosphatase | H2O + D-ribofuranose 5-phosphate(2-) → phosphate + D-ribofuranose | cytosol | - | ECAIKINI_04206 or ECAIKINI_01517 or ECAIKINI_04011 or ECAIKINI_01144 or ECAIKINI_02633 | -
ribokinase | ATP(4-) + D-ribofuranose → ADP(3-) + hydron + D-ribofuranose 5-phosphate(2-) | cytosol | 2.7.1.15 | ECAIKINI_02687 | -
Propionate kinase | ADP(3-) + propanoyl phosphate(2-) ⇌ ATP(4-) + propionate | cytosol | 2.7.2.15 | ECAIKINI_01999 | -
xylulokinase | ATP(4-) + D-xylulose → ADP(3-) + hydron + D-xylulose 5-phosphate(2-) | cytosol | 2.7.1.17 | ECAIKINI_03390 or ECAIKINI_02448 | -
galactokinase | ATP(4-) + alpha-D-galactose ⇌ ADP(3-) + alpha-D-galactose 1-phosphate(2-) + hydron | cytosol | 2.7.1.6 | ECAIKINI_04098 | -
UDPglucose--hexose-1-phosphate uridylyltransferase | alpha-D-galactose 1-phosphate(2-) + UDP-alpha-D-glucose(2-) ⇌ D-glucopyranose 1-phosphate(2-) + UDP-alpha-D-galactose(2-) | cytosol | 2.7.7.12 | ECAIKINI_04099 | -
phosphoglucomutase | D-glucopyranose 1-phosphate(2-) ⇌ D-glucopyranose 6-phosphate(2-) | cytosol | 5.4.2.2, 5.4.2.5, 5.4.2.8 | ECAIKINI_01517 or ECAIKINI_04024 or ECAIKINI_00090 | -
alpha,alpha-trehalose-phosphate synthase (UDP-forming) | D-glucopyranose 6-phosphate(2-) + UDP-alpha-D-glucose(2-) → hydron + alpha,alpha-trehalose 6-phosphate(2-) + UDP(3-) | cytosol | 2.4.1.15 | ECAIKINI_00726 | -
Cinnamate dioxygenase | trans-cinnamate + hydron + NADH(2-) + dioxygen → (E)-3-[(5S,6R)-5,6-dihydroxycyclohexa-1,3-dienyl]acrylate + NAD(1-) | cytosol | 1.14.12.19 | ECAIKINI_01380 and ECAIKINI_01376 and ECAIKINI_01378 and ECAIKINI_01377 | -
2,3-dihydroxycinnamate dehydrogenase | (E)-3-[(5S,6R)-5,6-dihydroxycyclohexa-1,3-dienyl]acrylate + NAD(1-) → trans-caffeate + hydron + NADH(2-) | cytosol | 1.3.1.87 | ECAIKINI_01379 | -
2,3-dihydroxycinnamate 1,2-dioxygenase | trans-caffeate + dioxygen → hydron + 2-hydroxy-6-oxonona-2,4,7-trienedioate | cytosol | 1.13.11.16 | ECAIKINI_03702 | -
lacaldehyde reductase (S-propane-1,2-diol forming) | hydron + (S)-lactaldehyde + NADH(2-) ⇌ (S)-propane-1,2-diol + NAD(1-) | cytosol | 1.1.1.77 | ECAIKINI_01627 | -
aldehyde dehydrogenase (butanal, NAD) | butanal + H2O + NAD(1-) → butyrate + 2 hydron + NADH(2-) | cytosol | - | - | -
Acetyl-CoA:butyrate-CoA transferase | acetyl-CoA(4-) + butyrate → acetate + butyryl-CoA(4-) | cytosol | 2.8.3.8 | GAP | -
alcohol dehydrogenase (glycerol) | D-glyceraldehyde + hydron + NADH(2-) ⇌ glycerol + NAD(1-) | cytosol | 1.1.1.21, 1.1.1.72 | ECAIKINI_00287 or ECAIKINI_04654 | -
glycerol kinase | ATP(4-) + glycerol → ADP(3-) + sn-glycerol 3-phosphate(2-) + hydron | cytosol | 2.7.1.30 | ECAIKINI_02867 | -
glycerol-3-phosphatase | sn-glycerol 3-phosphate(2-) + H2O → glycerol + phosphate | cytosol | 3.1.3.2, 3.1.3.21 | ECAIKINI_04206 or ECAIKINI_04011 | -
Glycerol dehydrogenase | glycerol + NAD(1-) → dihydroxyacetone + hydron + NADH(2-) | cytosol | 1.1.1.6 | ECAIKINI_02890 | -
Dihydroxyacetone phosphotransferase | dihydroxyacetone + phosphonatoenolpyruvate → glycerone phosphate(2-) + pyruvate | cytosol | 2.7.1.121 | ECAIKINI_04613 and ECAIKINI_04611 and ECAIKINI_01258 and ECAIKINI_01257 and ECAIKINI_04612 | -
Rhamnulose-1-phosphate aldolase | L-rhamnulose 1-phosphate(2-) ⇌ glycerone phosphate(2-) + (S)-lactaldehyde | cytosol | 4.1.2.19 | ECAIKINI_02843 | -
Tagatose-bisphosphate aldolase | D-tagatofuranose 1,6-bisphosphate(4-) ⇌ glycerone phosphate(2-) + glyceraldehyde 3-phosphate(2-) | cytosol | 4.1.2.40 | (ECAIKINI_02015 and ECAIKINI_02022) or (ECAIKINI_00954 and ECAIKINI_00955) | -
glycerol-3-phosphate dehydrogenase (NADP) | sn-glycerol 3-phosphate(2-) + NADP(3-) ⇌ glycerone phosphate(2-) + hydron + NADPH(4-) | cytosol | 1.1.1.94 | ECAIKINI_02492 | -
L-fuculose 1-phosphate aldolase | L-fuculose 1-phosphate(2-) ⇌ glycerone phosphate(2-) + (S)-lactaldehyde | cytosol | 4.1.2.17 | ECAIKINI_01569 or ECAIKINI_01628 | -
alkaline phosphatase | glycerone phosphate(2-) + H2O → dihydroxyacetone + phosphate | cytosol | 3.1.3, 3.1.3.1, 3.1.3.2 | ECAIKINI_01517 | -
lactaldehyde dehydrogenase | H2O + (S)-lactaldehyde + NAD(1-) → 2 hydron + (S)-lactate + NADH(2-) | cytosol | 1.2.1.22 | ECAIKINI_00219 | -
sorbitol-6-phosphate dehydrogenase | NAD(1-) + D-glucitol 6-phosphate(2-) ⇌ beta-D-fructofuranose 6-phosphate(2-) + hydron + NADH(2-) | cytosol | 1.1.1.140 | ECAIKINI_01533 | -
mannose-6-phosphate isomerase | alpha-D-mannose 6-phosphate(2-) ⇌ beta-D-fructofuranose 6-phosphate(2-) | cytosol | 5.3.1.8 | ECAIKINI_00433 | -
mannitol-1-phosphate 5-dehydrogenase | D-mannitol 1-phosphate(2-) + NAD(1-) ⇌ beta-D-fructofuranose 6-phosphate(2-) + hydron + NADH(2-) | cytosol | 1.1.1.17 | ECAIKINI_02481 | -
D-fructose 6-phosphate phosphatase | beta-D-fructofuranose 6-phosphate(2-) + H2O → beta-D-fructofuranose + phosphate | cytosol | - | ECAIKINI_04206 or ECAIKINI_02633 or ECAIKINI_01517 or ECAIKINI_01144 or ECAIKINI_02759 | -
xylose isomerase | D-glucopyranose ⇌ beta-D-fructofuranose | cytosol | 5.3.1.5 | ECAIKINI_02449 | -
hexokinase (D-fructose:ATP) | ATP(4-) + beta-D-fructofuranose → ADP(3-) + beta-D-fructofuranose 6-phosphate(2-) + hydron | cytosol | 2.7.1.1, 2.7.1.4 | ECAIKINI_03744 | -
Allulose 6-phosphate epimerase | D-psicose 6-phosphate(2-) ⇌ beta-D-fructofuranose 6-phosphate(2-) | cytosol | 5.1.3, 5.1.3.- | GAP | -
Galactitol-1-phosphate dehydrogenase | galactitol 1-phosphate(2-) + NAD(1-) ⇌ hydron + NADH(2-) + D-tagatopyranose 1-phosphate(2-) | cytosol | 1.1.1.251, 1.1.1. | ECAIKINI_00950 | -
Mannonate oxidoreductase | D-mannonate + NAD(1-) ⇌ D-fructofuranuronate + hydron + NADH(2-) | cytosol | 1.1.1.57 | ECAIKINI_00362 | -
glucuronate isomerase (D-glucuronate) | D-glucopyranuronate ⇌ D-fructofuranuronate | cytosol | 5.3.1.12 | ECAIKINI_01978 | -
tagaturonate reductase | D-altronate + NAD(1-) ⇌ hydron + NADH(2-) + D-tagaturonate | cytosol | 1.1.1.58 | ECAIKINI_00330 | -
2-dehydro-L-gulonate reductase (NADH) | 2-dehydro-L-idonate + hydron + NADH(2-) → L-idonate + NAD(1-) | cytosol | - | ECAIKINI_02437 | -
L-idonate 5-dehydrogenase | 5-dehydro-D-gluconate + hydron + NADH(2-) ⇌ L-idonate + NAD(1-) | cytosol | 1.1.1.264, 1.1.1.366 | GAP | -
2,3-dihydroxyphenylpropionate dehydrogenase | 3-(cis-5,6-dihydroxycyclohexa-1,3-dienyl)propanoate + NAD(1-) → 3-(2,3-dihydroxyphenyl)propanoate + hydron + NADH(2-) | cytosol | 1.3.1.87 | ECAIKINI_01379 | -
2,3-dihydroxypheylpropionate 1,2-dioxygenase | 3-(2,3-dihydroxyphenyl)propanoate + dioxygen → hydron + 2-hydroxy-6-oxonona-2,4-dienedioate | cytosol | 1.13.11.16 | ECAIKINI_03702 | -
2,5-diketo-D-gluconate reductase (NADPH) | 2,5-didehydro-D-gluconate + hydron + NADPH(4-) → 5-dehydro-D-gluconate + NADP(3-) | cytosol | 1.1.1, 1.1.1.215 | ECAIKINI_02437 | -
5-keto-D-gluconate 5-reductase | D-gluconate + NAD(1-) ⇌ 5-dehydro-D-gluconate + hydron + NADH(2-) | cytosol | - | ECAIKINI_01671 | -
L-indonate 5-dehydrogenase (NADP) | 5-dehydro-D-gluconate + hydron + NADPH(4-) → L-idonate + NADP(3-) | cytosol | 1.1.1.264 | GAP | -
aldehyde dehydrogenase (acetaldehyde, NADP) | acetaldehyde + H2O + NADP(3-) → acetate + 2 hydron + NADPH(4-) | cytosol | 1.2.1.-, 1.2.1.4, 1.2.1.5 | ECAIKINI_02465 or ECAIKINI_01901 or ECAIKINI_01895 or ECAIKINI_03855 or ECAIKINI_03215 | -
2-dehydro-L-gulonate reductase (NADPH) | 2-dehydro-L-idonate + hydron + NADPH(4-) → L-idonate + NADP(3-) | cytosol | - | ECAIKINI_02437 | -
gamma-glutamyl-gamma aminobutyric acid dehydrogenase | gamma-glutamyl-gamma-aminobutyraldehyde + H2O + NADP(3-) ⇌ 4-(L-gamma-glutamylamino)butanoate + 2 hydron + NADPH(4-) | cytosol | 1.2.1.- | ECAIKINI_00060 | -
gamma-glutamyl-gamma-aminobutyric acid hydrolase | 4-(L-gamma-glutamylamino)butanoate + H2O → gamma-aminobutyric acid + L-glutamate(1-) | cytosol | 3.5.1.94 | ECAIKINI_00058 | -
gamma glutamyl putrescine synthase | ATP(4-) + L-glutamate(1-) + 1,4-butanediammonium → ADP(3-) + gamma-L-glutamylputrescinium(1+) + hydron + phosphate | cytosol | 6.3.1.11 | ECAIKINI_00057 | -
gamma glutamyl putrescine oxidase | gamma-L-glutamylputrescinium(1+) + H2O + dioxygen → gamma-glutamyl-gamma-aminobutyraldehyde + hydrogen peroxide + ammonium | cytosol | - | ECAIKINI_00061 | -
Hydroxypyruvate reductase (NADPH) | hydron + 3-hydroxypyruvate + NADPH(4-) → D-glycerate + NADP(3-) | cytosol | 1.1.1, 1.1.1.79, 1.1.1.81 | ECAIKINI_04409 or ECAIKINI_02437 | -
aldehyde dehydrogenase (propanal, NADP) | H2O + NADP(3-) + propanal → 2 hydron + NADPH(4-) + propionate | cytosol | - | ECAIKINI_02465 or ECAIKINI_03215 or ECAIKINI_01901 | -
3-keto-L-gulonate 6-phosphate decarboxylase | 3-dehydro-L-gulonate 6-phosphate + hydron → CO2 + L-xylulose 5-phosphate(2-) | cytosol | 4.1.1.85 | ECAIKINI_03153 | -
L-xylulose 5-phosphate 3-epimerase | L-xylulose 5-phosphate(2-) → L-ribulose 5-phosphate(2-) | cytosol | 5.-.-.-, 5.1.3.22 | ECAIKINI_03154 | -
L-ribulose-phosphate 4-epimerase | L-ribulose 5-phosphate(2-) ⇌ D-xylulose 5-phosphate(2-) | cytosol | 5.1.3.4 | ECAIKINI_03388 or ECAIKINI_03155 | -
2,5-diketo-D-gluconate reductase | 2,5-didehydro-D-gluconate + hydron + NADPH(4-) → 2-dehydro-L-idonate + NADP(3-) | cytosol | - | ECAIKINI_01902 or ECAIKINI_03537 | -
2-Dehydro-L-gulonate reductase to gluconate (NADH) | 2-dehydro-L-idonate + hydron + NADH(2-) → D-gluconate + NAD(1-) | cytosol | - | ECAIKINI_02437 | -
ureidoglycolate dehydrogenase | NAD(1-) + (-)-ureidoglycolate → hydron + NADH(2-) + oxalurate | cytosol | 1.1.1.154, 1.1.1.350 | ECAIKINI_03875 | -
3-(3-hydroxy-phenyl)propionate hydroxylase | 3-(3-hydroxyphenyl)propanoate + hydron + NADH(2-) + dioxygen → 3-(2,3-dihydroxyphenyl)propanoate + H2O + NAD(1-) | cytosol | 1.14.13.127 | ECAIKINI_03701 | -
malate decarboxylating oxidoreductase (decarboxylating) | (R)-malate(2-) + NAD(1-) → CO2 + NADH(2-) + pyruvate | cytosol | 1.1.1.83 | ECAIKINI_00627 | -
Hydroxypyruvate reductase (NADH) | hydron + 3-hydroxypyruvate + NADH(2-) → D-glycerate + NAD(1-) | cytosol | 1.1.1.26, 1.1.1.29, 1.1.1.81 | ECAIKINI_04409 or ECAIKINI_02437 | -
L-galactonate oxidoreductase | L-galactonate + NAD(1-) → hydron + NADH(2-) + D-tagaturonate | cytosol | 1.1.1. | ECAIKINI_03280 | -
Phenylpropanoate Dioxygenase | hydron + NADH(2-) + dioxygen + 3-phenylpropionate → 3-(cis-5,6-dihydroxycyclohexa-1,3-dienyl)propanoate + NAD(1-) | cytosol | 1.14.12.19 | ECAIKINI_01380 and ECAIKINI_01376 and ECAIKINI_01378 and ECAIKINI_01377 | -
aldehyde dehydrogenase (phenylacetaldehyde, NAD) | H2O + NAD(1-) + phenylacetaldehyde ⇌ 2 hydron + NADH(2-) + phenylacetate | cytosol | 1.2.1.39, 1.2.1.5 | ECAIKINI_00196 | -
3-hydroxycinnamate hydroxylase | trans-3-coumarate + hydron + NADH(2-) + dioxygen → trans-caffeate + H2O + NAD(1-) | cytosol | 1.14.13.127 | ECAIKINI_03701 | -
7-?-hydroxysteroid dehydrogenase | Cholate c + NAD(1-) → 3alpha,12alpha-dihydroxy-7-oxo-5beta-cholanate + hydron + NADH(2-) | cytosol | - | ECAIKINI_00439 | -
Propane-1,2-diol:NADP+ 1-oxidoreductase | hydron + (R)-lactaldehyde + NADPH(4-) → (R)-propane-1,2-diol + NADP(3-) | cytosol | 1.1.1 | ECAIKINI_03679 | -
oxepin-CoA hydrolase/ 3-oxo-5,6-dehydrosuberyl-CoA semialdehyde dehydrogenase (NADP+) | 2-oxepin-2(3H)-ylideneacetyl-CoA(4-) + 2 H2O + NADP(3-) → 3-oxo-5,6-dehydrosuberyl-CoA(5-) + 2 hydron + NADPH(4-) | cytosol | - | ECAIKINI_00198 | -
3-oxo-5,6-dehydrosuberyl-CoA thiolase | 3-oxo-5,6-dehydrosuberyl-CoA(5-) + coenzyme A(4-) → 2,3-didehydroadipoyl-CoA(5-) + acetyl-CoA(4-) | cytosol | 2.3.1.223 | ECAIKINI_00208 and ECAIKINI_00205 | -
2,3-dehydroadipyl-CoA hydratase | 2,3-didehydroadipoyl-CoA(5-) + H2O ⇌ (3S)-hydroxyadipyl-CoA(5-) | cytosol | 4.2.1.17 | ECAIKINI_00204 | -
3-hydroxyadipyl-CoA dehydrogenase (NAD+) | (3S)-hydroxyadipyl-CoA(5-) + NAD(1-) ⇌ hydron + NADH(2-) + 3-oxoadipyl-CoA(5-) | cytosol | 1.1.1.157, 1.1.1.35 | ECAIKINI_00206 | -
Methylmalonyl-CoA decarboxylase | hydron + (S)-methylmalonyl-CoA(5-) → CO2 + propionyl-CoA(4-) | cytosol | 4.1.1.41, 4.1.1.9 | ECAIKINI_01790 | -
Propanoyl-CoA: succinate CoA-transferase | propionyl-CoA(4-) + succinate(2-) → propionate + succinyl-CoA(5-) | cytosol | 2.8.3.1 | ECAIKINI_01791 | -
acetate-CoA ligase (ADP-forming) | ATP(4-) + coenzyme A(4-) + propionate → ADP(3-) + phosphate + propionyl-CoA(4-) | cytosol | 6.2.1.13 | ECAIKINI_03022 or ECAIKINI_03688 | -
Phosphate acetyltransferase | phosphate + propionyl-CoA(4-) → coenzyme A(4-) + propanoyl phosphate(2-) | cytosol | 2.3.1.222, 2.3.1.8 | ECAIKINI_01148 | -
phenylacetate-CoA ligase | ATP(4-) + coenzyme A(4-) + phenylacetate → adenosine 5'-monophosphate(2-) + phenylacetyl-CoA(4-) + diphosphate(3-) | cytosol | 6.2.1.30 | ECAIKINI_00209 | -
phenylacetyl-CoA thioesterase | H2O + phenylacetyl-CoA(4-) → coenzyme A(4-) + hydron + phenylacetate | cytosol | - | ECAIKINI_00207 | -
maltose O-acetyltransferase | acetyl-CoA(4-) + maltose ⇌ 1-O-acetylmaltose + coenzyme A(4-) | cytosol | 2.3.1.79 | ECAIKINI_03809 | -
D-glucose O-acetyltransferase | acetyl-CoA(4-) + D-glucopyranose ⇌ 6-O-acetyl-beta-D-glucose + coenzyme A(4-) | cytosol | 2.3.1.79 | ECAIKINI_03809 | -
2-Oxobutanoate formate lyase | 2-oxobutanoate + coenzyme A(4-) → formate + propionyl-CoA(4-) | cytosol | 2.3.1, 2.3.1.54 | (ECAIKINI_04288 and ECAIKINI_04289 and ECAIKINI_01417) or (ECAIKINI_04288 and ECAIKINI_04289) or (ECAIKINI_04288 and ECAIKINI_01998) | -
Formyl-CoA Transferase | formyl-CoA(4-) + oxalate(2-) ⇌ formate + oxalyl-CoA(5-) | cytosol | 2.8.3.16 | ECAIKINI_01217 | -
Oxalyl-CoA decarboxylase | hydron + oxalyl-CoA(5-) → CO2 + formyl-CoA(4-) | cytosol | 4.1.1.8 | ECAIKINI_01216 | -
2-methylcitrate synthase | H2O + oxaloacetate(2-) + propionyl-CoA(4-) → 2-methylcitrate(3-) + coenzyme A(4-) + hydron | cytosol | 2.3.3.5 | ECAIKINI_03686 | -
2-methylcitrate dehydratase | 2-methylcitrate(3-) → (Z)-but-2-ene-1,2,3-tricarboxylate + H2O | cytosol | 4.2.1.79 | ECAIKINI_03687 | -
2-methylisocitrate dehydratase | (Z)-but-2-ene-1,2,3-tricarboxylate + H2O ⇌ (2S,3R)-3-hydroxybutane-1,2,3-tricarboxylate | cytosol | 4.2.1.99 | ECAIKINI_03446 | -
methylisocitrate lyase | (2S,3R)-3-hydroxybutane-1,2,3-tricarboxylate ⇌ pyruvate + succinate(2-) | cytosol | 4.1.3.30 | ECAIKINI_03685 | -
2-keto-3-deoxy-L-rhamnonate aldolase | 2-dehydro-3-deoxy-L-rhamnonate ⇌ (S)-lactaldehyde + pyruvate | cytosol | - | ECAIKINI_01098 | -
lacaldehyde reductase (S-propane-1,2-diol forming) | hydron + (S)-lactaldehyde + NADPH(4-) → (S)-propane-1,2-diol + NADP(3-) | cytosol | - | ECAIKINI_03679 | -
1,3-propanediol dehydrogenase | 3-hydroxypropanal + hydron + NADPH(4-) ⇌ propane-1,3-diol + NADP(3-) | cytosol | - | ECAIKINI_01901 | -
acrylyl-CoA reductase | NADP(3-) + propionyl-CoA(4-) ⇌ hydron + NADPH(4-) + acryloyl-CoA(4-) | cytosol | 1.3.1.-, 1.3.1.84 | ECAIKINI_02133 | -
2,5-diketo-D-gluconate reductase (NADH) | 2,5-didehydro-D-gluconate + hydron + NADH(2-) → 5-dehydro-D-gluconate + NAD(1-) | cytosol | - | ECAIKINI_02437 | -
5-dehydro-D-gluconate reductase | 5-dehydro-D-gluconate + hydron + NADPH(4-) → D-gluconate + NADP(3-) | cytosol | 1.1.1, 1.1.1.69 | GAP | -
3-Hydroxypropanal Dehydrogenase | 3-hydroxypropanal + H2O + NAD(1-) → 3-hydroxypropionate + 2 hydron + NADH(2-) | cytosol | - | ECAIKINI_00060 | -
2-Dehydro-L-gulonate reductase to gluconate (NADPH) | 2-dehydro-L-idonate + hydron + NADPH(4-) → D-gluconate + NADP(3-) | cytosol | - | ECAIKINI_02437 | -
NADPH-dependent curcumin reductase | curcumin + hydron + NADPH(4-) → dihydrocurcumin + NADP(3-) | cytosol | - | ECAIKINI_00251 | -
NADPH-dependent dihydrocurcumin reductase | dihydrocurcumin + hydron + NADPH(4-) → NADP(3-) + tetrahydrocurcumin | cytosol | - | ECAIKINI_00251 | -
3-sulfolactaldehyde reductase | hydron + NADH(2-) + 3-sulfolactaldehyde(1-) → 3-sulfopropanediol(1-) + NAD(1-) | cytosol | - | ECAIKINI_02819 | -
myo-Inositol:oxygen oxidoreductase | myo-inositol + dioxygen ⇌ D-glucopyranuronate + H2O + hydron | cytosol | 1.13.99.1 | ECAIKINI_02354 | -
ring 1,2-phenylacetyl-CoA epoxidase (NADPH) | hydron + NADPH(4-) + dioxygen + phenylacetyl-CoA(4-) → H2O + NADP(3-) + 2-(1,2-epoxy-1,2-dihydrophenyl)acetyl-CoA(4-) | cytosol | - | ECAIKINI_00202 and ECAIKINI_00199 and ECAIKINI_00203 and ECAIKINI_00200 and ECAIKINI_00201 | -
ring 1,2-epoxyphenylacetyl-CoA isomerase (oxepin-CoA forming) | 2-(1,2-epoxy-1,2-dihydrophenyl)acetyl-CoA(4-) ⇌ 2-oxepin-2(3H)-ylideneacetyl-CoA(4-) | cytosol | - | ECAIKINI_00205 | -
2,3 dioxo-L-gulonate reductase | 2,3-diketogulonate + hydron + NADH(2-) → 3-dehydro-L-gulonate + NAD(1-) | cytosol | 1.1.1.130 | GAP | -
3-keto-L-gulonate kinase | 3-dehydro-L-gulonate + ATP(4-) → 3-dehydro-L-gulonate 6-phosphate + ADP(3-) + hydron | cytosol | 2.7.1.53 | GAP | -
2-dehydro-3-deoxy-6-phosphogalactonate aldolase | 6-phosphonato-2-dehydro-3-deoxy-D-galactate(3-) ⇌ glyceraldehyde 3-phosphate(2-) + pyruvate | cytosol | 4.1.2.21, 4.1.2.55 | GAP | -
Glyceraldehyde-3-phosphate phosphatase | glyceraldehyde 3-phosphate(2-) + H2O → D-glyceraldehyde + phosphate | cytosol | - | ECAIKINI_00551 | -
2-dehydro-3-deoxy-D-arabinonate Aldolase | 2-dehydro-3-deoxy-D-arabinonate ⇌ (Z)-1,2-ethenediol + pyruvate | cytosol | - | GAP | -
Methylmalonyl-CoA mutase | succinyl-CoA(5-) → (S)-methylmalonyl-CoA(5-) | cytosol | - | ECAIKINI_01788 | -
acetyl-CoA:acetoacetyl-CoA transferase | acetoacetate + acetyl-CoA(4-) → acetoacetyl-CoA(4-) + acetate | cytosol | 2.8.3.8, 2.8.3.9 | ECAIKINI_00518 | -
Acetyl-CoA:hexanoate-CoA transferase | acetyl-CoA(4-) + hexanoate → acetate + hexanoyl-CoA(4-) | cytosol | 2.8.3.8 | GAP | -
glucuronate isomerase (D-galacturonate) | aldehydo-D-galacturonate ⇌ D-tagaturonate | cytosol | 5.3.1.12 | ECAIKINI_01978 | -
2-hydroxy-6-ketonona-2,4-dienedioic acid hydrolase | H2O + 2-hydroxy-6-oxonona-2,4-dienedioate → hydron + 2-oxopent-4-enoate + succinate(2-) | cytosol | 3.7.1.14 | ECAIKINI_03703 | -
2-oxopent-4-enoate hydratase | H2O + 2-oxopent-4-enoate → (S)-4-hydroxy-2-oxopentanoate | cytosol | 4.2.1.80 | ECAIKINI_03704 | -
4-hydroxy-2-oxopentanoate aldolase | (S)-4-hydroxy-2-oxopentanoate → acetaldehyde + pyruvate | cytosol | 4.1.2, 4.1.2.n4, 4.1.3.39 | ECAIKINI_03706 | -
2-hydroxy-6-ketononotrienedioate hydrolase | H2O + 2-hydroxy-6-oxonona-2,4,7-trienedioate → fumarate(2-) + hydron + 2-oxopent-4-enoate | cytosol | 3.7.1.14 | ECAIKINI_03703 | -
trehalose-6-phosphate hydrolase | H2O + alpha,alpha-trehalose 6-phosphate(2-) → D-glucopyranose 6-phosphate(2-) + D-glucopyranose | cytosol | 3.2.1.122, 3.2.1.93 | ECAIKINI_03193 | -
Fructoselysine phosphate deglycase | fructoselysine 6-phosphate(1-) + H2O ⇌ D-glucopyranose 6-phosphate(2-) + L-lysinium(1+) | cytosol | - | ECAIKINI_02239 | -
trehalose-phosphatase | H2O + alpha,alpha-trehalose 6-phosphate(2-) → phosphate + alpha,alpha-trehalose | cytosol | 3.1.3.12 | ECAIKINI_00727 | -
alpha,alpha-trehalase | H2O + alpha,alpha-trehalose → 2 D-glucopyranose | cytosol | 3.2.1.28 | ECAIKINI_02396 | -
UDPglucose 4-epimerase | UDP-alpha-D-glucose(2-) ⇌ UDP-alpha-D-galactose(2-) | cytosol | 5.1.3.2 | ECAIKINI_04100 | -
hexokinase (D-mannose:ATP) | ATP(4-) + D-mannopyranose → ADP(3-) + hydron + alpha-D-mannose 6-phosphate(2-) | cytosol | 2.7.1.1, 2.7.1.7 | - | -
phosphomannomutase | alpha-D-mannose 1-phosphate(2-) ⇌ alpha-D-mannose 6-phosphate(2-) | cytosol | 5.4.2.8 | ECAIKINI_00844 | -
mannose 6-phosphate phosphatase | H2O + alpha-D-mannose 6-phosphate(2-) → D-mannopyranose + phosphate | cytosol | - | ECAIKINI_04206 or ECAIKINI_00551 or ECAIKINI_02633 or ECAIKINI_02759 | -
L-ribulokinase (L-ribulose) | ATP(4-) + L-ribulose → ADP(3-) + hydron + L-ribulose 5-phosphate(2-) | cytosol | 2.7.1.16 | ECAIKINI_03390 | -
2-dehydro-3-deoxygluconokinase | 2-dehydro-3-deoxy-D-gluconate + ATP(4-) → 2-dehydro-3-deoxy-6-phosphonato-D-gluconate(3-) + ADP(3-) + hydron | cytosol | 2.7.1.178, 2.7.1.45 | ECAIKINI_02403 | -
fructose-1-phosphate kinase | ATP(4-) + beta-D-fructofuranose 1-phosphate(2-) → ADP(3-) + beta-D-fructofuranose 1,6-bisphosphate(4-) + hydron | cytosol | 2.7.1.56 | ECAIKINI_01027 | -
L-fuculokinase | ATP(4-) + L-fuculose → ADP(3-) + L-fuculose 1-phosphate(2-) + hydron | cytosol | 2.7.1.51 | ECAIKINI_01631 | -
N-acetyl-D-mannosamine kinase | N-acetyl-D-mannosamine + ATP(4-) → N-acetyl-D-mannopyranosamine 6-phosphate(2-) + ADP(3-) + hydron | cytosol | 2.7.1.60 | ECAIKINI_02101 | -
N-acetylmannosamine 6-phosphate epimerase | N-acetyl-D-mannopyranosamine 6-phosphate(2-) ⇌ N-acetyl-D-glucosamine 6-phosphate(2-) | cytosol | 5.1.3.9 | ECAIKINI_02102 | -
N-acetylglucosamine-6-phosphate deacetylase | N-acetyl-D-glucosamine 6-phosphate(2-) + H2O → acetate + alpha-D-glucosamine 6-phosphate(1-) | cytosol | 3.5.1.25 | ECAIKINI_04013 | -
glucosamine-6-phosphate deaminase | alpha-D-glucosamine 6-phosphate(1-) + H2O → beta-D-fructofuranose 6-phosphate(2-) + ammonium | cytosol | 3.5.99.6 | ECAIKINI_04014 | -
Fructoselysine Kinase | ATP(4-) + fructosyllysine(1+) → ADP(3-) + fructoselysine 6-phosphate(1-) + hydron | cytosol | - | ECAIKINI_02241 | -
ribose 1-phosphokinase | ATP(4-) + alpha-D-ribose 1-phosphate(2-) → ADP(3-) + hydron + alpha-D-ribose 1,5-bisphosphate(4-) | cytosol | - | - | -
ribose-1,5-bisphosphokinase | ATP(4-) + alpha-D-ribose 1,5-bisphosphate(4-) → ADP(3-) + 5-O-phosphonato-alpha-D-ribofuranosyl diphosphate(5-) | cytosol | 2.7.4.23 | ECAIKINI_03050 | -
rhamnulokinase | ATP(4-) + L-rhamnulose → ADP(3-) + hydron + L-rhamnulose 1-phosphate(2-) | cytosol | 2.7.1.5 | ECAIKINI_02845 | -
L-xylulokinase | ATP(4-) + L-xylulose → ADP(3-) + hydron + L-xylulose 5-phosphate(2-) | cytosol | 2.7.1.53 | ECAIKINI_03390 | -
6-deoxy-6-sulfofructose kinase | ATP(4-) + 6-deoxy-6-sulfo-D-fructofuranose(1-) → ADP(3-) + hydron + 6-deoxy-6-sulfo-D-fructofuranose 1-phosphate(3-) | cytosol | - | ECAIKINI_02820 | -
6-deoxy-6-sulfofructose-1-phosphate aldolase | 6-deoxy-6-sulfo-D-fructofuranose 1-phosphate(3-) → glycerone phosphate(2-) + 3-sulfolactaldehyde(1-) | cytosol | - | ECAIKINI_02818 | -
?-D-ribose 1-methylphosphonate 5-triphosphate synthase | ATP(4-) + methylphosphonate(1-) → adenine + alpha-D-ribose 1-methylphosphonate 5-triphosphate(5-) | cytosol | - | ECAIKINI_03052 and ECAIKINI_03056 and ECAIKINI_03055 and ECAIKINI_03057 | -
RPnTP hydrolase | H2O + alpha-D-ribose 1-methylphosphonate 5-triphosphate(5-) → hydron + diphosphate(3-) + alpha-D-ribose 1-methylphosphonate 5-phosphate(3-) | cytosol | - | ECAIKINI_03051 | -
carbon-phosphorous lyase | alpha-D-ribose 1-methylphosphonate 5-phosphate(3-) → methane + 5-phosphonato-alpha-D-ribose cyclic-1,2-phosphate(3-) | cytosol | - | ECAIKINI_03054 | -
5-phospho-?-D-ribosyl 1,2-cyclic phosphate phosphodiesterase | H2O + 5-phosphonato-alpha-D-ribose cyclic-1,2-phosphate(3-) → hydron + alpha-D-ribose 1,5-bisphosphate(4-) | cytosol | - | ECAIKINI_03048 | -
2-dehydro-3-deoxygalactonokinase | 2-dehydro-3-deoxy-D-galactonate + ATP(4-) → 6-phosphonato-2-dehydro-3-deoxy-D-galactate(3-) + ADP(3-) + hydron | cytosol | 2.7.1.178, 2.7.1.58 | GAP | -
Allose kinase | aldehydo-D-allose + ATP(4-) → ADP(3-) + D-allose 6-phosphate(2-) + hydron | cytosol | 2.7.1.55 | GAP | -
Allose 6-phosphate isomerase | D-allose 6-phosphate(2-) ⇌ D-psicose 6-phosphate(2-) | cytosol | 5.3.1.6 | GAP | -
arabinose-5-phosphate isomerase | D-ribulose 5-phosphate(2-) ⇌ aldehydo-D-arabinose 5-phosphate(2-) | cytosol | 5.3.1.13 | ECAIKINI_02080 or ECAIKINI_01536 | -
L-rhamnose isomerase | L-rhamnopyranose ⇌ L-rhamnulose | cytosol | 5.3.1.14 | ECAIKINI_02844 | -
L(+)-tartrate dehydratase | L-tartrate(2-) → H2O + oxaloacetate(2-) | cytosol | 4.2.1.32 | ECAIKINI_01949 and ECAIKINI_01948 | -
D-mannonate hydrolyase | D-mannonate → 2-dehydro-3-deoxy-D-gluconate + H2O | cytosol | 4.2.1.8 | ECAIKINI_03234 | -
altronate hydrolase | D-altronate → 2-dehydro-3-deoxy-D-gluconate + H2O | cytosol | 4.2.1.7 | ECAIKINI_01977 | -
b-galactosidase | H2O + lactose → alpha-D-galactose + D-glucopyranose | cytosol | 3.2.1.108, 3.2.1.23 | ECAIKINI_03698 | -
xylose isomerase | D-xylopyranose ⇌ D-xylulose | cytosol | 5.3.1.5 | ECAIKINI_02449 | -
Phosphoglycolate phosphatase | 2-phosphonatoglycolate(3-) + H2O → glycolate + phosphate | cytosol | 3.1.3.18 | ECAIKINI_02252 | -
Glycolate oxidase | glycolate + ubiquinone-8 → glyoxylate + ubiquinol-8 | cytosol | - | ECAIKINI_01864 and ECAIKINI_01863 and ECAIKINI_01862 | -
Glycolate oxidase | glycolate + menaquinone-8 → glyoxylate + menaquinol-8 | cytosol | - | ECAIKINI_01864 and ECAIKINI_01863 and ECAIKINI_01862 | -
Glycolate oxidase | 2-demethylmenaquinone-8 + glycolate → 2-demethylmenaquinol-8 + glyoxylate | cytosol | - | ECAIKINI_01864 and ECAIKINI_01863 and ECAIKINI_01862 | -
adenosine hydrolase | adenosine + H2O → adenine + D-ribofuranose | cytosol | 3.2.2.1, 3.2.2.7, 3.2.2.8 | ECAIKINI_03358 | -
L-arabinose isomerase | aldehydo-L-arabinose ⇌ L-ribulose | cytosol | 5.3.1.4, 5.3.1.5 | ECAIKINI_03389 | -
L-fucose isomerase | alpha-L-fucose ⇌ L-fuculose | cytosol | 5.3.1.3 | ECAIKINI_01630 | -
2-O-alpha-mannosyl-6-phosphate-D-glycerate hydrolase | H2O + 2-O-(6-phospho-alpha-D-mannosyl)-D-glycerate → D-glycerate + alpha-D-mannose 6-phosphate(2-) | cytosol | 3.2.1.170 | ECAIKINI_04059 | -
N-acetylmuramate 6-phosphate hydrolase | N-acetyl-beta-muramate 6-phosphate + H2O → N-acetyl-D-glucosamine 6-phosphate(2-) + (R)-lactate | cytosol | 4.2.1.126 | ECAIKINI_01269 | -
Cytidine hydrolase | cytidine + H2O → cytosine + D-ribofuranose | cytosol | 3.2.2.3, 3.2.2.8 | ECAIKINI_01021 or ECAIKINI_03992 or ECAIKINI_03358 | -
Taurine dioxygenase | 2-oxoglutarate(2-) + dioxygen + taurine → ammonioacetaldehyde + CO2 + hydron + sulfite + succinate(2-) | cytosol | 1.14.11.17 | ECAIKINI_03721 | -
phosphopentomutase 2 (deoxyribose) | 2-deoxy-alpha-D-ribose 1-phosphate(2-) ⇌ 2-deoxy-D-ribofuranose 5-phosphate(2-) | cytosol | 5.4.2.7 | ECAIKINI_03307 | -
deoxyribose-phosphate aldolase | 2-deoxy-D-ribofuranose 5-phosphate(2-) → acetaldehyde + glyceraldehyde 3-phosphate(2-) | cytosol | 4.1.2.4 | ECAIKINI_03305 | -
N-Acetylneuraminate lyase | N-acetyl-beta-neuraminate → N-acetyl-D-mannosamine + pyruvate | cytosol | 4.1.3.3 | ECAIKINI_02104 | -
glucarate dehydratase | D-glucarate(2-) → 5-dehydro-4-deoxy-D-glucarate(2-) + H2O | cytosol | 4.2.1.40 | ECAIKINI_01616 or ECAIKINI_01615 | -
5-dehydro-4-deoxyglucarate aldolase | 5-dehydro-4-deoxy-D-glucarate(2-) → 2-hydroxy-3-oxopropanoate + pyruvate | cytosol | 4.1.2.20 | ECAIKINI_02008 | -
hydroxypyruvate isomerase | 3-hydroxypyruvate ⇌ 2-hydroxy-3-oxopropanoate | cytosol | 5.3.1.22 | ECAIKINI_03867 | -
Arbutin 6-phosphate glucohydrolase | arbutin 6-phosphate(2-) + H2O → D-glucopyranose 6-phosphate(2-) + hydroquinone | cytosol | 3.2.1.86 | ECAIKINI_01774 or ECAIKINI_01544 | -
Phytase (periplasm) | 6 H2O + myo-inositol hexakisphosphate(12-) → myo-inositol + 6 phosphate | periplasm | - | ECAIKINI_04366 | -
alpha,alpha-trehalase (periplasm) | H2O + alpha,alpha-trehalose → 2 D-glucopyranose | periplasm | 3.2.1.28 | ECAIKINI_04610 | -
Lyxose isomerase | L-lyxopyranose → L-xylulose | cytosol | 5.3.1.- | ECAIKINI_02844 | -
aldose-1-epimerase | beta-D-galactose → alpha-D-galactose | periplasm | 5.1.3.3 | ECAIKINI_04097 | -
UDPgalactose pyrophosphohydrolase | H2O + UDP-alpha-D-galactose(2-) → alpha-D-galactose 1-phosphate(2-) + 2 hydron + uridine 5'-monophosphate(2-) | periplasm | 3.6.1.45 | ECAIKINI_03831 | -
D-galactose 1-phosphatase | alpha-D-galactose 1-phosphate(2-) + H2O → alpha-D-galactose + phosphate | periplasm | 3.1.3.94 | ECAIKINI_04386 | -
UDP-N-acetyl-D-glucosamine pyrophosphohydrolase (periplasm) | H2O + UDP-N-acetyl-alpha-D-glucosamine(2-) → N-acetyl-alpha-D-glucosamine 1-phosphate(2-) + 2 hydron + uridine 5'-monophosphate(2-) | periplasm | 3.6.1.45 | ECAIKINI_03831 | -
N-acetyl-D-glucosamine 1-phosphatase (periplasm) | N-acetyl-alpha-D-glucosamine 1-phosphate(2-) + H2O → N-acetyl-D-glucosamine + phosphate | periplasm | 3.1.3.10 | - | -
UDP-N-acetyl-D-galactosamine pyrophosphohydrolase (periplasm) | H2O + UDP-N-acetyl-alpha-D-galactosamine(2-) → N-acetyl-alpha-D-galactosamine 1-phosphate(2-) + 2 hydron + uridine 5'-monophosphate(2-) | periplasm | 3.6.1.45 | ECAIKINI_03831 | -
N-acetyl-D-galactosamine 1-phosphatase (periplasm) | N-acetyl-alpha-D-galactosamine 1-phosphate(2-) + H2O → N-acetyl-alpha-D-galactosamine + phosphate | periplasm | 3.1.3.10 | - | -
UDP-D-glucuronate pyrophosphohydrolase (periplasm) | H2O + UDP-alpha-D-glucuronate(3-) → 1-phosphonato-alpha-D-glucuronate(3-) + 2 hydron + uridine 5'-monophosphate(2-) | periplasm | - | ECAIKINI_03831 | -
Glucuronate 1-phosphate phosphatase (periplasm) | 1-phosphonato-alpha-D-glucuronate(3-) + H2O → D-glucopyranuronate + phosphate | periplasm | - | - | -
b-galactosidase | H2O + lactose → alpha-D-galactose + D-glucopyranose | periplasm | 3.2.1.108, 3.2.1.23 | ECAIKINI_00991 | -
L-fucose isomerase | D-arabinopyranose ⇌ D-ribulose | cytosol | 5.3.1.3 | ECAIKINI_01630 | -
ribose 5-phosphate phosphatase | H2O + D-ribofuranose 5-phosphate(2-) → phosphate + D-ribofuranose | periplasm | - | ECAIKINI_03008 or ECAIKINI_03733 | -
Uridine hydrolase | H2O + uridine → D-ribofuranose + uracil | cytosol | 3.2.2.3 | ECAIKINI_01021 or ECAIKINI_03992 or ECAIKINI_03358 | -
galactarate dehydratase | galactarate(2-) → 5-dehydro-4-deoxy-D-glucarate(2-) + H2O | cytosol | 4.2.1.42 | ECAIKINI_02010 | -
glycerol 2-phosphate phosphatase (periplasmic) | glycerol 2-phosphate(2-) + H2O → glycerol + phosphate | periplasm | 3.1.3.19 | ECAIKINI_03008 or ECAIKINI_03733 | -
UDPglucose pyrophosphohydrolase | H2O + UDP-alpha-D-glucose(2-) → D-glucopyranose 1-phosphate(2-) + 2 hydron + uridine 5'-monophosphate(2-) | periplasm | 3.6.1.45, 3.6.1.8, 3.6.1.9 | ECAIKINI_03831 | -
2-deoxyglucose-6-phosphatase | 2-deoxy-D-glucopyranose 6-phosphate(2-) + H2O → 2-deoxy-D-glucopyranose + phosphate | cytosol | 3.1.3.68 | ECAIKINI_02759 or ECAIKINI_00551 or ECAIKINI_01144 or ECAIKINI_03797 | -
6-phospho-beta-glucosidase | 6-phosphonato-beta-D-glucosyl-(1->4)-D-glucose(2-) + H2O → D-glucopyranose 6-phosphate(2-) + D-glucopyranose | cytosol | - | ECAIKINI_00558 or ECAIKINI_01544 | -
D(-)-tartrate dehydratase | D-tartrate(2-) → H2O + oxaloacetate(2-) | cytosol | 4.2.1.81 | ECAIKINI_03078 | -
fructoselysine 3-epimerase | psicosyllysine(1+) ⇌ fructosyllysine(1+) | cytosol | - | ECAIKINI_02240 | -
cyclic bis(3->5')diguanylate phosphodiesterase | c-di-GMP(2-) + H2O → pGpG(3-) + hydron | cytosol | - | ECAIKINI_01338 or ECAIKINI_00298 or ECAIKINI_02402 or ECAIKINI_00045 or ECAIKINI_03669 | -
Phosphogluconate phosphatase | 6-phosphonatooxy-D-gluconate + H2O → D-gluconate + phosphate | cytosol | - | ECAIKINI_02651 or ECAIKINI_01517 | -
glycerol-2-phosphate phosphatase | glycerol 2-phosphate(2-) + H2O → glycerol + phosphate | cytosol | 3.1.3.19 | ECAIKINI_01371 | -
2-hydroxyethyldisulfide reductase | 2,2'-dithiodiethanol + 2 glutathionate(1-) → glutathione disulfide(2-) + 2 mercaptoethanol | cytosol | - | ECAIKINI_01882 or ECAIKINI_01153 | -
phenylhydantoinase | D-5-phenylhydantoin + H2O → N-carbamoyl-D-phenylglycine | cytosol | - | ECAIKINI_01746 | -
hydroxyphenylacetyl-CoA thioesterase | 3,4-dihydroxyphenylacetyl-CoA(4-) + H2O → (3,4-dihydroxyphenyl)acetate + coenzyme A(4-) + hydron | cytosol | - | ECAIKINI_00207 | -
chito-oligosaccharide mono-deacetylase | diacetylchitobiose-6'-phosphate(2-) + H2O → acetate + N'-monoacetylchitobiose-6'-phosphate(1-) | cytosol | - | ECAIKINI_00557 | -
monoacetylchitobiose-6-phosphate hydrolase | H2O + N'-monoacetylchitobiose-6'-phosphate(1-) → N-acetyl-D-glucosamine 6-phosphate(2-) + 2-ammonio-2-deoxy-D-glucopyranose | cytosol | - | ECAIKINI_00558 | -
erythrose-4-phosphate phosphatase | D-erythrose 4-phosphate(2-) + H2O → D-erythrose + phosphate | cytosol | - | ECAIKINI_04206 or ECAIKINI_01144 or ECAIKINI_01517 or ECAIKINI_02759 or ECAIKINI_00551 | -
Ribulose-5-Phosphate Phosphatase | H2O + D-ribulose 5-phosphate(2-) → phosphate + D-ribulose | cytosol | - | ECAIKINI_01144 | -
3-phosphohydroxypyruvate phosphatase | 3-phosphonatooxypyruvate(3-) + H2O → 3-hydroxypyruvate + phosphate | cytosol | - | ECAIKINI_00640 | -
L-rhamnonate dehydratase | L-rhamnonate ⇌ H2O + 2-dehydro-3-deoxy-L-rhamnonate | cytosol | - | ECAIKINI_01100 | -
sulfoquinovosidase | H2O + 3-(alpha-D-6-sulfoquinovosyl)-sn-glycerol(1-) → glycerol + 6-sulfo-alpha-D-quinovose(1-) | cytosol | - | ECAIKINI_02815 | -
sulfoquinovose isomerase | 6-sulfo-alpha-D-quinovose(1-) → 6-deoxy-6-sulfo-D-fructofuranose(1-) | cytosol | - | ECAIKINI_02817 | -
D-fructose 1-phosphate phosphatase | beta-D-fructofuranose 1-phosphate(2-) + H2O → beta-D-fructofuranose + phosphate | cytosol | - | ECAIKINI_01517 or ECAIKINI_01144 or ECAIKINI_04206 or ECAIKINI_02633 | -
galactonate dehydratase | D-galactonate → 2-dehydro-3-deoxy-D-galactonate + H2O | cytosol | 4.2.1.140, 4.2.1.6 | GAP | -
D-xylonate dehydratase | D-xylonate ⇌ 2-dehydro-3-deoxy-D-arabinonate + H2O | cytosol | - | GAP | -